Central Metabolism in an organism or community that the file does not name
Subsystem of SRR9274601.asm1 (Gibbons-Lab/2021_microbiome_course_data), a genome-scale metabolic model of an organism or community that the file does not name. It holds 8 reactions and 10 genes.
The model file names no subsystems; reactions are grouped by the subsystem or pathway that their identifiers have in BiGG, VMH, KEGG or MetaCyc, so a group may be only a fragment of its pathway.

1. 1,3-propanediol dehydrogenase, EC 1.1.1.202
   3-Hydroxypropanal + H+ + NADH <=> 1,3-Propanediol + NAD+  (cytosol)
   Genes: k141_7_77
   Rhea 23188, 23189; KEGG R03119; MetaNetX MNXR94691

2. Glycerol-3-phosphate dehydrogenase (FAD), EC 1.1.5.3, 1.1.99.5
   FAD + Glycerol 3-phosphate <=> Dihydroxyacetone phosphate + FADH2  (cytosol)
   Genes: k141_124_2
   Rhea 31283, 31284; KEGG R00848; MetaNetX MNXR99875

3. Isobutyryl-CoA mutase, EC 5.4.99.13
   Butanoyl-CoA <=> Isobutyryl-CoA  (cytosol)
   Genes: k141_253_24
   Rhea 13141, 13142; KEGG R01181; MetaNetX MNXR100777

4. Inositol 2-dehydrogenase, EC 1.1.1.18
   Myo-Inositol + NAD+ => 2-Inosose + H+ + NADH  (cytosol)
   Genes: k141_149_113 or k141_169_54
   Rhea 16949, 16950; KEGG R01183; MetaNetX MNXR100842

5. 3-oxoacid CoA-transferase (Succinyl-CoA: acetoacetate), EC 2.8.3.5
   Acetoacetate + Succinyl-CoA <=> Acetoacetyl-CoA + Succinate  (cytosol)
   Genes: k141_265_33
   Rhea 25480, 25481; KEGG R00410; MetaNetX MNXR102148

6. Fumarate reductase / succinate dehydrogenase (irreversible) (periplasmic, membrane potential dissipating)
   2 H+ [periplasm] + Menaquinone 8 [cytosol] + Succinate [cytosol] => Fumarate [cytosol] + 2 H+ [cytosol] + Menaquinol 8 [cytosol]
   Genes: k141_22_12 and k141_22_13 and k141_22_14
   MetaNetX MNXR99638

7. Pyruvate,phosphate dikinase., EC 2.7.9.1
   ATP + Phosphate + Pyruvate => AMP + H+ + Phosphoenolpyruvate + Diphosphate  (cytosol)
   Genes: k141_151_91
   Rhea 10756, 10757; KEGG R00206; MetaNetX MNXR103107

8. Vinylacetyl-CoA Delta-isomerase, EC 5.3.3.3
   Vinylacetyl-CoA <=> Crotonoyl-CoA  (cytosol)
   Rhea 10572, 10573; KEGG R03031; MetaNetX MNXR105181

Genes: k141_7_77, k141_22_12, k141_22_13, k141_22_14, k141_124_2, k141_253_24, k141_149_113, k141_169_54, k141_265_33, k141_151_91